Phosphatidylethanolamine Biosynthesis PE(PGE2/22:0) (SMP0127657, PW129276)

Organism: Homo sapiens
Category: Metabolite Pathway / Metabolic

Summary:
Phosphatidylethanolamines (PE) are a class of phospholipids that incorporate a phosphoric acid headgroup into a diacylglycerol backbone. They are the second most abundant phospholipid in eukaryotic cell membranes, and contrary to phosphatidylcholine, it is concentrated with phosphatidylserine in the cell membrane's inner leaflet. In Homo sapiens, there exist two phosphatidylethanolamine biosynthesis pathways. In the visualization, all enzymes that are dark green in colour are membrane-localized. The first pathway synthesizes phosphatidylethanolamine from ethanolamine via the Kennedy pathway. First, the cytosol-localized enzyme choline/ethanolamine kinase catalyzes the conversion of choline into phosphocholine. Second, choline-phosphate cytidylyltransferase, localized to the endoplasmic reticulum membrane, catalyzes the conversion of phosphocholine to CDP-choline. Last, choline/ethanolaminephosphotransferase catalyzes phosphatidylcholine biosynthesis from CDP-choline. It requires either magnesium or manganese ions as cofactors. Phosphatidylethanolamine is also synthesized from phosphatidylserine at the mitochondrial inner membrane by phosphatidylserine decarboxylase. Phosphatidylserine, itself, is synthesized using a base-exchange reaction with phosphatidylcholine. This reaction is catalyzed by phosphatidylserine synthase which is located in the endoplasmic reticulum membrane.

Reactions among these elements:
1. Ethanolamine + Adenosine triphosphate => O-Phosphoethanolamine + Adenosine diphosphate + Hydrogen Ion; enzyme: Choline/ethanolamine kinase (CHKA)
2. Cytidine triphosphate + O-Phosphoethanolamine => Pyrophosphate + CDP-ethanolamine; enzyme: Ethanolamine-phosphate cytidylyltransferase (PCYT2)

Proteins:
Choline/ethanolamine kinase (CHKB, Q9Y259); Ethanolamine-phosphate cytidylyltransferase (PCYT2, Q99447); PhosphatidylSerine SYnthase; Choline/EthanolaminePhosphoTransferase

Genes in the diagram:
CHKA, PTDSS1, PISD, CEPT1

Metabolites:
Adenosine diphosphate; Adenosine triphosphate; Carbon dioxide; CDP-ethanolamine; Choline; Cytidine monophosphate; Cytidine triphosphate; Ethanolamine; Hydrogen Ion; L-Serine; O-Phosphoethanolamine; Phosphatidylcholine; Pyrophosphate

References:
PMID 22791820, PMID 10893425, PMID 19915674, PMID 1618328, PMID 16554811, PMID 15489334, PMID 9083101, PMID 14702039